One subsystem of AGORA2 Enterococcus faecalis ERV129, a genome-scale metabolic model of Enterococcus faecalis ERV129, version 2.01: 12 reactions and 2 genes.

1. adenosylcobinamide amidohydrolase, EC 3.5.1.90
   adenosyl-cobyric acid + 1-Aminopropan-2-ol ⇌ Adenosyl cobinamide + H2O  (cytosol)
   Genes: WP_002382131.1

2. Adenosyl cobinamide kinase, EC 2.7.1.156
   Adenosyl cobinamide + ATP → Adenosyl cobinamide phosphate + ADP + H+  (cytosol)

3. Adenosyl cobinamide phosphate guanyltransferase, EC 2.7.1.156
   Adenosyl cobinamide phosphate + GTP + H+ → Adenosine-GDP-cobinamide + Diphosphate  (cytosol)

4. Adenosylcobalamin 5-phosphate synthase, EC 3.1.3.73
   Adenosine-GDP-cobinamide + N1-(alpha-D-ribosyl)-5,6-dimethylbenzimidazole → Adenosylcobalamin + GMP + H+  (cytosol)

5. Cobinamide adenyltransferase, EC 2.5.1.17
   ATP + Cobinamide + H+ ⇌ Adenosyl cobinamide + triphosphate(5-)  (cytosol)

6. Oxygen Independent coproporphyrinogen-III oxidase, EC 1.3.99.22
   2 S-Adenosyl-L-methionine + Coproporphyrinogen III → 2 CO2 + 2 5-Deoxyadenosine + 2 L-methionine + Protoporphyrinogen IX  (cytosol)

7. protoporphyrinogen oxidase (anaerobic), EC 1.3.3.4
   3 Fumarate + Protoporphyrinogen IX → Protoporphyrin + 3 Succinate  (cytosol)

8. cob(I)yrinic acid a,c-diamide adenosyltransferase, EC 2.5.1.17
   ATP + Cob(I)yrinate a,c diamide + H+ → Adenosyl cobyrinate diamide + triphosphate(5-)  (cytosol)
   Genes: 1134787.3.1239_31.peg

9. alpha-ribazole 5-phosphate phosphatase, EC 3.1.3.-
   N1-(5-Phospho-alpha-D-ribosyl)-5,6-dimethylbenzimidazole + H2O → phosphate + N1-(alpha-D-ribosyl)-5,6-dimethylbenzimidazole  (cytosol)

10. uroporphyrinogen methyltransferase, EC 2.1.1.107
   2 S-Adenosyl-L-methionine + Uroporphyrinogen III → 2 S-Adenosyl-L-homocysteine + dihydrosirohydrochlorin + H+  (cytosol)

11. sirohydrochlorin dehydrogenase (NAD), EC 1.3.1.76, 2.1.1.107
   dihydrosirohydrochlorin + NAD+ → H+ + NADH + sirohydrochlorin  (cytosol)

12. sirohydrochlorin ferrochelatase, EC 2.1.1.107, 1.3.1.76, 4.99.1.4
   Fe2+ + sirohydrochlorin → 3 H+ + Siroheme  (cytosol)

Genes: WP_002382131.1, 1134787.3.1239_31.peg

Subsystem: Vitamin B12 metabolism